Biosynthesis of various plant secondary metabolites - Staphylococcus aureus subsp. aureus ED133
KEGG pathway sue00999
Organism: Staphylococcus aureus subsp. aureus ED133 (Prokaryotes > Bacteria > Bacilli > Staphylococcus)
Derived from the reference map by orthology, which does not show that the pathway is active here.
Class: Metabolism > Biosynthesis of other secondary metabolites

## Reactions
- L-Methionine => S-Adenosyl-L-methionine. Orthophosphate + Diphosphate + S-Adenosyl-L-methionine <=> ATP + L-Methionine + H2O (R00177, EC 2.5.1.6). Catalysed by S-adenosylmethionine synthetase: SAOV_1771.
- 3-Dehydroshikimate => 3,5-Dehydroshikimate. 3-Dehydroshikimate + NADP+ <=> 3,5-Dehydroshikimate + NADPH + H+ (R12885, EC 1.1.1.25). Catalysed by shikimate dehydrogenase: SAOV_1595.
